Model Exported from COBRA Toolbox (hongzhonglu/yeast_GEM_multi_omics_analysis): N-glycan biosynthesis
Organism: Saccharomyces cerevisiae S288C
17 reactions and 24 genes.

1. alpha 1,2-mannosyltransferase (r_0192)
   beta-D-mannosyldiacetylchitobiosyldiphosphodolichol + GDP-alpha-D-mannose + H+ => alpha-D-mannosyl-beta-D-mannosyldiacetylchitobiosyldiphosphodolichol + GDP  (cytoplasm)
   Genes: KTR4 [YBR199W] or KTR3 [YBR205W] or KRE2 [YDR483W] or YUR1 [YJL139C] or KTR2 [YKR061W] or KTR5 [YNL029C] or KTR1 [YOR099W] or KTR6 [YPL053C]
   Note: model.S(604,171) curated (PR #222)

2. dolichyl-phosphate D-mannosyltransferase (r_0361)
   dolichyl phosphate + GDP-alpha-D-mannose => dolichyl D-mannosyl phosphate + GDP + H+  (cytoplasm)
   Genes: DPM1 [YPR183W]
   Note: model.S(601,318) curated (PR #222)

3. dolichyl-phosphate-mannose--protein mannosyltransferase (r_0362)
   dolichyl D-mannosyl phosphate => dolichyl phosphate + mannan  (cytoplasm)
   Genes: (PMT2 [YAL023C] and PMT1 [YDL095W]) or PMT5 [YDL093W] or PMT4 [YJR143C] or PMT3 [YOR321W]
   Note: model.S(602,319) curated (PR #222)

4. UDP-N-acetyl-D-glucosamine:dolichyl-phosphate N-acetyl-D-glucosamine phosphotransferase (r_4170)
   dolichyl phosphate + UDP-N-acetyl-alpha-D-glucosamine <=> N-Acetyl-D-glucosaminyldiphosphodolichol + UMP  (cytoplasm)
   Genes: ALG7 [YBR243C]
   Note: added after new annotation (PR #142)

5. Alpha-1,2-mannosyltransferase ALG9 (EC 2.4.1.259) (EC 2.4.1.261) (Asparagine-linked glycosylation protein 9) (Dol-P-Man:Man(6)GlcNAc(2)-PP-Dol alpha-1,2-mannosyltransferase) (Dol-P-Man:Man(8)GlcNAc(2)-PP-Dol alpha-1,2-mannosyltransferase) (r_4313)
   dolichyl D-mannosyl phosphate + G10595 <=> dolichyl phosphate + G10596  (cytoplasm)
   Genes: ALG9 [YNL219C]
   Note: added after new annotation (PR #142) | model.S(602,3674) curated (PR #222)

6. Alpha-1,2-mannosyltransferase ALG9 (EC 2.4.1.259) (EC 2.4.1.261) (Asparagine-linked glycosylation protein 9) (Dol-P-Man:Man(6)GlcNAc(2)-PP-Dol alpha-1,2-mannosyltransferase) (Dol-P-Man:Man(8)GlcNAc(2)-PP-Dol alpha-1,2-mannosyltransferase) (r_4314)
   dolichyl D-mannosyl phosphate + G10597 <=> dolichyl phosphate + G00007  (cytoplasm)
   Genes: ALG9 [YNL219C]
   Note: added after new annotation (PR #142)

7. UDPglucose:dolichyl-phosphate beta-D-glucosyltransferase (r_4328)
   dolichyl phosphate + UDP-D-glucose <=> 2 H+ + UDP + Dolichyl beta-D-glucosyl phosphate  (cytoplasm)
   Genes: ALG5 [YPL227C]
   Note: added after new annotation (PR #142) | MetaNetX ID curated (PR #220) | model.S(602,3689) curated (PR #222)

8. Mannosyl-oligosaccharide glucosidase (EC 3.2.1.106) (Processing A-glucosidase I) (Glucosidase I) (r_4241)
   H2O + G00009 <=> G00171 + D-glucose  (cytoplasm)
   Genes: CWH41 [YGL027C]
   Note: added after new annotation (PR #142)

9. Glucosidase 2 subunit alpha (EC 3.2.1.84) (Alpha-glucosidase II subunit alpha) (Glucosidase II subunit alpha) (Reversal of TOR2 lethality protein 2) (r_4165)
   H2O + G00171 <=> D-glucose + G00010  (cytoplasm)
   Genes: ROT2 [YBR229C]
   Note: added after new annotation (PR #142)

10. Glucosidase 2 subunit alpha (EC 3.2.1.84) (Alpha-glucosidase II subunit alpha) (Glucosidase II subunit alpha) (Reversal of TOR2 lethality protein 2) (r_4166)
   H2O + G00010 <=> D-glucose + G00011  (cytoplasm)
   Genes: ROT2 [YBR229C]
   Note: added after new annotation (PR #142)

11. Endoplasmic reticulum mannosyl-oligosaccharide 1,2-alpha-mannosidase (EC 3.2.1.113) (ER alpha-1,2-mannosidase) (Man(9)-alpha-mannosidase) (r_4271)
   4 H2O + G00011 <=> G00012 + 4 D-mannose  (cytoplasm)
   Genes: MNS1 [YJR131W] or MNL2 [YLR057W]
   Note: added after new annotation (PR #142)

12. alpha 1,2-mannosyloligosaccharide alpha-D-mannohydrolase (r_4272)
   H2O + G00011 <=> G10694 + D-mannose  (cytoplasm)
   Genes: MNS1 [YJR131W] or MNL2 [YLR057W]
   Note: added after new annotation (PR #142)

13. Initiation-specific alpha-1,6-mannosyltransferase (EC 2.4.1.232) (Outer chain elongation protein 1) (r_4242)
   GDP-alpha-D-mannose + G10694 <=> H+ + GDP + G01813  (cytoplasm)
   Genes: OCH1 [YGL038C]
   Note: added after new annotation (PR #142)

14. Alpha-1,3/1,6-mannosyltransferase ALG2 (EC 2.4.1.132) (EC 2.4.1.257) (Asparagine-linked glycosylation protein 2) (GDP-Man:Man(1)GlcNAc(2)-PP-Dol alpha-1,3-mannosyltransferase) (GDP-Man:Man(1)GlcNAc(2)-PP-dolichol mannosyltransferase) (GDP-Man:Man(2)GlcNAc(2)-PP-Dol alpha-1,6-mannosyltransferase) (r_4243)
   GDP-alpha-D-mannose + G00003 <=> H+ + GDP + G00004  (cytoplasm)
   Genes: ALG2 [YGL065C]
   Note: added after new annotation (PR #142)

15. GDP-D-mannose:D-Man-alpha-(1->3)-D-Man-beta-(1->4)-D-GlcNAc-beta-(1->4)-D-GlcNAc-diphosphodolichol alpha-6-mannosyltransferase (r_4244)
   GDP-alpha-D-mannose + G00004 <=> H+ + GDP + G00005  (cytoplasm)
   Genes: ALG2 [YGL065C]
   Note: added after new annotation (PR #142)

16. GDP-mannose:glycolipid 1,2-alpha-D-mannosyltransferase (r_4310)
   2 GDP-alpha-D-mannose + G00005 <=> 2 H+ + 2 GDP + G10526  (cytoplasm)
   Genes: ALG11 [YNL048W]
   Note: added after new annotation (PR #142)

17. GDP-mannose:glycolipid 1,2-alpha-D-mannosyltransferase (r_4311)
   2 GDP-alpha-D-mannose + G10526 <=> 2 H+ + 2 GDP + G00006  (cytoplasm)
   Genes: ALG11 [YNL048W]
   Note: added after new annotation (PR #142)

Genes: KTR4, KTR3, KRE2, YUR1, KTR2, KTR5, KTR1, KTR6, DPM1, PMT2, PMT1, PMT5, PMT4, PMT3, ROT2, ALG7, CWH41, OCH1, ALG2, MNS1, MNL2, ALG11, ALG9, ALG5